Gut microbiome atlas model msp_0577: Glycerophospholipid metabolism
Organism: [Clostridium] sp. CAG:1013 (metagenomic species pangenome msp_0577)
12 reactions.
The model file names no subsystems; reactions are grouped by the subsystem or pathway that their identifiers have in BiGG, VMH, KEGG or MetaCyc, so a group may be only a fragment of its pathway.

- H2O + Glycerophosphocholine → Glycerol-3-phosphate + Choline in the cytosol. sn-Glycero-3-phosphocholine glycerophosphohydrolase (EC 3.1.4.2, 3.1.4.46), no gene assigned.
- FAD + Glycerol-3-phosphate ⇌ Glycerone-phosphate + FADH2 in the cytosol. sn-Glycerol-3-phosphate:(acceptor) 2-oxidoreductase (EC 1.1.99.5), no gene assigned.
- NADH + H+ + Glycerone-phosphate → NAD + Glycerol-3-phosphate in the cytosol. sn-Glycerol-3-phosphate:NAD+ 2-oxidoreductase (EC 1.1.1.8, 1.1.1.94, 1.1.1.261), no gene assigned.
- CTP + Glycerol-3-phosphate ⇌ PPi + CDPglycerol in the cytosol. CTP:sn-glycerol-3-phosphate cytidylyltransferase (EC 2.7.7.39), no gene assigned.
- Glycerol-3-phosphate + CDP-diacylglycerol → CMP + Phosphatidylglycerophosphate in the cytosol. CDPdiacylglycerol:sn-glycerol-3-phosphate 3-phosphatidyltransferase (EC 2.7.8.5), no gene assigned.
- NADPH + H+ + Glycerone-phosphate → NADP + Glycerol-3-phosphate in the cytosol. sn-Glycerol-3-phosphate:NADP+ 2-oxidoreductase (EC 1.1.1.261, 1.1.1.94), no gene assigned.
- H2O + Glycerophosphoethanolamine → Glycerol-3-phosphate + Aminoethanol in the cytosol. sn-Glycero-3-phosphoethanolamine glycerophosphohydrolase (EC 3.1.4.2, 3.1.4.46), no gene assigned.
- CTP + 1,2-diacyl-sn-glycerol 3-phosphate ⇌ PPi + CDP-diacylglycerol in the cytosol. CTP:phosphatidate cytidyltransferase (EC 2.7.7.41), no gene assigned.
- CDP-diacylglycerol + Phosphatidylglycerol → CMP + Cardiolipin in the cytosol. rxn06081 (EC 2.7.8.-), no gene assigned.
- S-Adenosyl-L-methionine + Phosphoethanolamine → S-Adenosyl-homocysteine + H+ + N-Methylethanolamine phosphate in the cytosol. S-Adenosyl-L-methionine:ethanolamine-phosphate N-methyltransferase (EC 2.1.1.103), no gene assigned.
- S-Adenosyl-homocysteine + H+ + Phosphocholine → S-Adenosyl-L-methionine + Phosphodimethylethanolamine in the cytosol. S-Adenosyl-L-methionine:phosphodimethylethanolamine (EC 2.1.1.103), no gene assigned.
- S-Adenosyl-L-methionine + N-Methylethanolamine phosphate → S-Adenosyl-homocysteine + H+ + Phosphodimethylethanolamine in the cytosol. S-Adenosyl-L-methionine:methylethanolamine phosphate (EC 2.1.1.103), no gene assigned.